One subsystem of Rpom_02 (C-CoMP-STC/rpom-fba), a genome-scale metabolic model of an organism or community that the file does not name: 12 reactions.
The model file names no subsystems; reactions are grouped by the subsystem or pathway that their identifiers have in BiGG, VMH, KEGG or MetaCyc, so a group may be only a fragment of its pathway.

1. RXN-16951, EC 1.14.13.-
   2,5-xylenol + NADH + oxygen + H+ -> 5-(hydroxymethyl)-2-methylphenol + NAD+ + H2O  (cytosol)

2. RXN-16953, EC 1.1.1.90
   5-(hydroxymethyl)-2-methylphenol + NAD+ -> 3-hydroxy-4-methylbenzaldehyde + NADH + H+  (cytosol)

3. RXN-16955, EC 1.2.1.7
   3-hydroxy-4-methylbenzaldehyde + NADP+ + H2O -> 3-hydroxy-4-methyl-benzoate + NADPH + 2 H+  (cytosol)

4. RXN-16949, EC 1.14.13.24
   3-hydroxy-4-methyl-benzoate + NADH + oxygen + H+ -> 4-methylgentisate + NAD+ + H2O  (cytosol)

5. RXN-16947, EC 1.13.11.4
   4-methylgentisate + oxygen -> (2E)-3-methyl-4,6-dioxohept-2-enedioate + H+  (cytosol)

6. RXN-16948, EC 3.7.1.23
   (2E)-3-methyl-4,6-dioxohept-2-enedioate + H2O -> citraconate + H+ + pyruvate  (cytosol)

7. RXN-16952, EC 1.14.13.-
   3,5-xylenol + NADH + oxygen + H+ -> 3-(hydroxymethyl)-5-methylphenol + NAD+ + H2O  (cytosol)

8. RXN-16954, EC 1.1.1.90
   3-(hydroxymethyl)-5-methylphenol + NAD+ -> 3-hydroxy-5-methylbenzaldehyde + NADH + H+  (cytosol)

9. RXN-16956, EC 1.2.1.7
   3-hydroxy-5-methylbenzaldehyde + NADP+ + H2O -> 3-hydroxy-5-methyl-benzoate + NADPH + 2 H+  (cytosol)

10. RXN-16950, EC 1.14.13.24
   3-hydroxy-5-methyl-benzoate + NADH + oxygen + H+ -> 3-methylgentisate + NAD+ + H2O  (cytosol)

11. RXN-16945, EC 1.13.11.4
   3-methylgentisate + oxygen -> (2E)-2-methyl-4,6-dioxohept-2-enedioate + H+  (cytosol)

12. RXN-16946, EC 3.7.1.23
   (2E)-2-methyl-4,6-dioxohept-2-enedioate + H2O -> citraconate + H+ + pyruvate  (cytosol)

Subsystem: 2,5-xylenol and 3,5-xylenol degradation